One subsystem of AGORA2 Escherichia coli KTE36, a genome-scale metabolic model of Escherichia coli KTE36, version 2.01: 1154 reactions (part 3 of 6).

reaction | equation | compartment | EC | gene rule | PMID
Glucuronate transport in via proton symport cerivastatin-M1-glucuronide, periplasmatic | cerivastatin-M1-glucuronide [periplasm] + proton [periplasm] -> cerivastatin-M1-glucuronide [cytosol] + proton [cytosol] | several | - | - | -
cerivastatin-M23-glucuronide diffusion extracellular to periplasm | cerivastatin-M23-glucuronide [extracellular space] <-> cerivastatin-M23-glucuronide [periplasm] | several | - | - | -
Glucuronate transport in via proton symport cerivastatin-M23-glucuronide, periplasmatic | cerivastatin-M23-glucuronide [periplasm] + proton [periplasm] -> cerivastatin-M23-glucuronide [cytosol] + proton [cytosol] | several | - | - | -
Cyanate diffusion extracellular to periplasm | Cyanate [extracellular space] <-> Cyanate [periplasm] | several | - | - | -
Cyanate transport via proton symport, periplasmatic | Cyanate [periplasm] + proton [periplasm] -> Cyanate [cytosol] + proton [cytosol] | several | - | - | -
Cytidine diffusion extracellular to periplasm | Cytidine [extracellular space] <-> Cytidine [periplasm] | several | - | - | -
cytidine transport in via proton symport, periplasmatic | Cytidine [periplasm] + proton [periplasm] -> Cytidine [cytosol] + proton [cytosol] | several | - | - | -
Cytidine Transport in via Sodium Symport, periplasmatic | Cytidine [periplasm] + Sodium [periplasm] -> Cytidine [cytosol] + Sodium [cytosol] | several | - | - | -
Clonazepam diffusion extracellular to periplasm | Clonazepam [extracellular space] <-> Clonazepam [periplasm] | several | - | - | -
Deaminated Amiodarone Glucuronide (M14) diffusion extracellular to periplasm | Deaminated Amiodarone Glucuronide (M14) [extracellular space] <-> Deaminated Amiodarone Glucuronide (M14) [periplasm] | several | - | - | -
Glucuronate transport in via proton symport Deaminated Amiodarone Glucuronide (M14), periplasmatic | Deaminated Amiodarone Glucuronide (M14) [periplasm] + proton [periplasm] -> Deaminated Amiodarone Glucuronide (M14) [cytosol] + proton [cytosol] | several | - | - | -
beta-glucuronidase reaction product export Deaminated Amiodarone (M5), periplasmatic | Deaminated Amiodarone (M5) [cytosol] -> Deaminated Amiodarone (M5) [periplasm] | several | - | - | -
Deaminated Amiodarone (M5) diffusion extracellular to periplasm | Deaminated Amiodarone (M5) [extracellular space] <-> Deaminated Amiodarone (M5) [periplasm] | several | - | - | -
2-deoxyadenosine diffusion extracellular to periplasm | 2-deoxyadenosine [extracellular space] <-> 2-deoxyadenosine [periplasm] | several | - | - | -
deoxyadenosine transport in via proton symport reversible, periplasmatic | 2-deoxyadenosine [periplasm] + proton [periplasm] <-> 2-deoxyadenosine [cytosol] + proton [cytosol] | several | - | - | -
Diclofenac Acyl Glucuronide diffusion extracellular to periplasm | Diclofenac Acyl Glucuronide [extracellular space] <-> Diclofenac Acyl Glucuronide [periplasm] | several | - | - | -
Glucuronate transport in via proton symport Diclofenac Acyl Glucuronide, periplasmatic | Diclofenac Acyl Glucuronide [periplasm] + proton [periplasm] -> Diclofenac Acyl Glucuronide [cytosol] + proton [cytosol] | several | - | - | -
beta-glucuronidase reaction product export Diclofenac, periplasmatic | Diclofenac [cytosol] -> Diclofenac [periplasm] | several | - | - | -
Diclofenac diffusion extracellular to periplasm | Diclofenac [extracellular space] <-> Diclofenac [periplasm] | several | - | - | -
deoxycholic acid diffusion extracellular to periplasm | deoxycholic acid [extracellular space] <-> deoxycholic acid [periplasm] | several | - | - | -
Deoxycytidine diffusion extracellular to periplasm | Deoxycytidine [extracellular space] <-> Deoxycytidine [periplasm] | several | - | - | -
deoxycytidine transport in via proton symport reversible, periplasmatic | Deoxycytidine [periplasm] + proton [periplasm] <-> Deoxycytidine [cytosol] + proton [cytosol] | several | - | - | -
Di-N-Desethylamiodarone Glucuronide Conjugate (DDEA_Glc)  diffusion extracellular to periplasm | Di-N-Desethylamiodarone Glucuronide Conjugate (DDEA_Glc) [extracellular space] <-> Di-N-Desethylamiodarone Glucuronide Conjugate (DDEA_Glc) [periplasm] | several | - | - | -
Glucuronate transport in via proton symport Di-N-Desethylamiodarone Glucuronide Conjugate (DDEA_Glc), periplasmatic | Di-N-Desethylamiodarone Glucuronide Conjugate (DDEA_Glc) [periplasm] + proton [periplasm] -> Di-N-Desethylamiodarone Glucuronide Conjugate (DDEA_Glc) [cytosol] + proton [cytosol] | several | - | - | -
beta-glucuronidase reaction product export Di-N-Desethylamiodarone (DDEA), periplasmatic | Di-N-Desethylamiodarone (DDEA) [cytosol] -> Di-N-Desethylamiodarone (DDEA) [periplasm] | several | - | - | -
Di-N-Desethylamiodarone (DDEA)  diffusion extracellular to periplasm | Di-N-Desethylamiodarone (DDEA) [extracellular space] <-> Di-N-Desethylamiodarone (DDEA) [periplasm] | several | - | - | -
Desmethylastemozole Glucuronide diffusion extracellular to periplasm | Desmethylastemozole Glucuronide [extracellular space] <-> Desmethylastemozole Glucuronide [periplasm] | several | - | - | -
Glucuronate transport in via proton symport Desmethylastemozole Glucuronide, periplasmatic | Desmethylastemozole Glucuronide [periplasm] + proton [periplasm] -> Desmethylastemozole Glucuronide [cytosol] + proton [cytosol] | several | - | - | -
beta-glucuronidase reaction product export Desmethylastemizole, periplasmatic | Desmethylastemizole [cytosol] -> Desmethylastemizole [periplasm] | several | - | - | -
Desmethylastemizole diffusion extracellular to periplasm | Desmethylastemizole [extracellular space] <-> Desmethylastemizole [periplasm] | several | - | - | -
Gemcitabine diffusion extracellular to periplasm | Gemcitabine [extracellular space] <-> Gemcitabine [periplasm] | several | - | - | -
Cytidine Deaminase (Gemcitabine), periplasmatic | Gemcitabine + Water + proton -> 2,2-Difluorodeoxyuridine + Ammonium | periplasm | - | - | -
2,2-Difluorodeoxyuridine diffusion extracellular to periplasm | 2,2-Difluorodeoxyuridine [extracellular space] <-> 2,2-Difluorodeoxyuridine [periplasm] | several | - | - | -
glycochenodeoxycholate diffusion extracellular to periplasm | glycochenodeoxycholate [extracellular space] <-> glycochenodeoxycholate [periplasm] | several | - | - | -
Deoxyguanosine diffusion extracellular to periplasm | Deoxyguanosine [extracellular space] <-> Deoxyguanosine [periplasm] | several | - | - | -
deoxyguanosine transport in via proton symport, periplasmatic | Deoxyguanosine [periplasm] + proton [periplasm] -> Deoxyguanosine [cytosol] + proton [cytosol] | several | - | - | -
5,6-Dihydro-5-fluorouracil diffusion extracellular to periplasm | 5,6-Dihydro-5-fluorouracil [extracellular space] <-> 5,6-Dihydro-5-fluorouracil [periplasm] | several | - | - | -
5,6-Dihydro 5-Fluoro Uracil Transport via Faciliated Diffusion, periplasmatic | 5,6-Dihydro-5-fluorouracil [periplasm] <-> 5,6-Dihydro-5-fluorouracil [cytosol] | several | - | - | -
2,3-dihydroxicinnamic acid diffusion extracellular to periplasm | 2,3-dihydroxicinnamic acid [extracellular space] <-> 2,3-dihydroxicinnamic acid [periplasm] | several | - | - | -
2,3-dihydroxicinnamic acid transport in via proton symport reversible, periplasmatic | 2,3-dihydroxicinnamic acid [periplasm] + proton [periplasm] <-> 2,3-dihydroxicinnamic acid [cytosol] + proton [cytosol] | several | - | - | -
3-(2,3-Dihydroxyphenyl)propanoate diffusion extracellular to periplasm | 3-(2,3-Dihydroxyphenyl)propanoate [extracellular space] <-> 3-(2,3-Dihydroxyphenyl)propanoate [periplasm] | several | - | - | -
3-(2,3-Dihydroxyphenyl)propanoate transport in via proton symport reversible, periplasmatic | 3-(2,3-Dihydroxyphenyl)propanoate [periplasm] + proton [periplasm] <-> 3-(2,3-Dihydroxyphenyl)propanoate [cytosol] + proton [cytosol] | several | - | - | -
Digoxin 16-Glucuronide diffusion extracellular to periplasm | Digoxin 16-Glucuronide [extracellular space] <-> Digoxin 16-Glucuronide [periplasm] | several | - | - | -
Glucuronate transport in via proton symport Digoxin 16-Glucuronide, periplasmatic | Digoxin 16-Glucuronide [periplasm] + proton [periplasm] -> Digoxin 16-Glucuronide [cytosol] + proton [cytosol] | several | - | - | -
beta-glucuronidase reaction product export Digoxin, periplasmatic | Digoxin [cytosol] -> Digoxin [periplasm] | several | - | - | -
Digoxin diffusion extracellular to periplasm | Digoxin [extracellular space] <-> Digoxin [periplasm] | several | - | - | -
Deoxyinosine diffusion extracellular to periplasm | Deoxyinosine [extracellular space] <-> Deoxyinosine [periplasm] | several | - | - | -
deoxyinosine transport in via proton symport, periplasmatic | Deoxyinosine [periplasm] + proton [periplasm] -> Deoxyinosine [cytosol] + proton [cytosol] | several | - | - | -
Deleobuvir Glucuronide diffusion extracellular to periplasm | Deleobuvir Glucuronide [extracellular space] <-> Deleobuvir Glucuronide [periplasm] | several | - | - | -
Glucuronate transport in via proton symport Deleobuvir Glucuronide, periplasmatic | Deleobuvir Glucuronide [periplasm] + proton [periplasm] -> Deleobuvir Glucuronide [cytosol] + proton [cytosol] | several | - | - | -
beta-glucuronidase reaction product export Deleobuvir, periplasmatic | Deleobuvir [cytosol] -> Deleobuvir [periplasm] | several | - | - | -
Deleobuvir diffusion extracellular to periplasm | Deleobuvir [extracellular space] <-> Deleobuvir [periplasm] | several | - | - | -
Dimethylamine diffusion extracellular to periplasm | Dimethylamine [extracellular space] <-> Dimethylamine [periplasm] | several | - | - | -
Dimethylamine transport via proton symport, reversible, periplasmatic | Dimethylamine [periplasm] + proton [periplasm] <-> Dimethylamine [cytosol] + proton [cytosol] | several | - | - | -
Dimethyl sulfoxide diffusion extracellular to periplasm | Dimethyl sulfoxide [extracellular space] <-> Dimethyl sulfoxide [periplasm] | several | - | - | -
Dimethyl sulfide diffusion extracellular to periplasm | Dimethyl sulfide [extracellular space] <-> Dimethyl sulfide [periplasm] | several | - | - | -
beta-glucuronidase reaction product export 5-O-Desmethyl Donepezil, periplasmatic | 5-O-Desmethyl Donepezil [cytosol] -> 5-O-Desmethyl Donepezil [periplasm] | several | - | - | -
5-O-Desmethyl Donepezil diffusion extracellular to periplasm | 5-O-Desmethyl Donepezil [extracellular space] <-> 5-O-Desmethyl Donepezil [periplasm] | several | - | - | -
beta-glucuronidase reaction product export 6-O-Desmethyldonepezil, periplasmatic | 6-O-Desmethyldonepezil [cytosol] -> 6-O-Desmethyldonepezil [periplasm] | several | - | - | -
6-O-Desmethyldonepezil diffusion extracellular to periplasm | 6-O-Desmethyldonepezil [extracellular space] <-> 6-O-Desmethyldonepezil [periplasm] | several | - | - | -
Donepezil Metabolite M11 diffusion extracellular to periplasm | Donepezil Metabolite M11 [extracellular space] <-> Donepezil Metabolite M11 [periplasm] | several | - | - | -
Glucuronate transport in via proton symport Donepezil Metabolite M11, periplasmatic | Donepezil Metabolite M11 [periplasm] + proton [periplasm] -> Donepezil Metabolite M11 [cytosol] + proton [cytosol] | several | - | - | -
Donepezil Metabolite M12 diffusion extracellular to periplasm | Donepezil Metabolite M12 [extracellular space] <-> Donepezil Metabolite M12 [periplasm] | several | - | - | -
Glucuronate transport in via proton symport Donepezil Metabolite M12, periplasmatic | Donepezil Metabolite M12 [periplasm] + proton [periplasm] -> Donepezil Metabolite M12 [cytosol] + proton [cytosol] | several | - | - | -
Donepezil Metabolite M13 diffusion extracellular to periplasm | Donepezil Metabolite M13 [extracellular space] <-> Donepezil Metabolite M13 [periplasm] | several | - | - | -
Glucuronate transport in via proton symport Donepezil Metabolite M13, periplasmatic | Donepezil Metabolite M13 [periplasm] + proton [periplasm] -> Donepezil Metabolite M13 [cytosol] + proton [cytosol] | several | - | - | -
Donepezil Metabolite M14 diffusion extracellular to periplasm | Donepezil Metabolite M14 [extracellular space] <-> Donepezil Metabolite M14 [periplasm] | several | - | - | -
Glucuronate transport in via proton symport Donepezil Metabolite M14, periplasmatic | Donepezil Metabolite M14 [periplasm] + proton [periplasm] -> Donepezil Metabolite M14 [cytosol] + proton [cytosol] | several | - | - | -
beta-glucuronidase reaction product export Donepezil Metabolite M9, periplasmatic | Donepezil Metabolite M9 [cytosol] -> Donepezil Metabolite M9 [periplasm] | several | - | - | -
Donepezil Metabolite M9 diffusion extracellular to periplasm | Donepezil Metabolite M9 [extracellular space] <-> Donepezil Metabolite M9 [periplasm] | several | - | - | -
Etravarine Dihydroxylated Glucuronide diffusion extracellular to periplasm | Etravarine Dihydroxylated Glucuronide [extracellular space] <-> Etravarine Dihydroxylated Glucuronide [periplasm] | several | - | - | -
Glucuronate transport in via proton symport Etravarine Dihydroxylated Glucuronide, periplasmatic | Etravarine Dihydroxylated Glucuronide [periplasm] + proton [periplasm] -> Etravarine Dihydroxylated Glucuronide [cytosol] + proton [cytosol] | several | - | - | -
beta-glucuronidase reaction product export Etravarine Dihydroxylated (M4  M5  M6), periplasmatic | Etravarine Dihydroxylated (M4, M5, M6) [cytosol] -> Etravarine Dihydroxylated (M4, M5, M6) [periplasm] | several | - | - | -
Etravarine Dihydroxylated (M4, M5, M6) diffusion extracellular to periplasm | Etravarine Dihydroxylated (M4, M5, M6) [extracellular space] <-> Etravarine Dihydroxylated (M4, M5, M6) [periplasm] | several | - | - | -
Dihydroxyvoriconazole Glucuronide diffusion extracellular to periplasm | Dihydroxyvoriconazole Glucuronide [extracellular space] <-> Dihydroxyvoriconazole Glucuronide [periplasm] | several | - | - | -
Glucuronate transport in via proton symport Dihydroxyvoriconazole Glucuronide, periplasmatic | Dihydroxyvoriconazole Glucuronide [periplasm] + proton [periplasm] -> Dihydroxyvoriconazole Glucuronide [cytosol] + proton [cytosol] | several | - | - | -
beta-glucuronidase reaction product export Dihydroxyvoriconazole, periplasmatic | Dihydroxyvoriconazole [cytosol] -> Dihydroxyvoriconazole [periplasm] | several | - | - | -
Dihydroxyvoriconazole diffusion extracellular to periplasm | Dihydroxyvoriconazole [extracellular space] <-> Dihydroxyvoriconazole [periplasm] | several | - | - | -
2-deoxy-D-ribose diffusion extracellular to periplasm | 2-deoxy-D-ribose [extracellular space] <-> 2-deoxy-D-ribose [periplasm] | several | - | - | -
Deoxyribose transport via ABC system, periplasmatic | ATP [cytosol] + 2-deoxy-D-ribose [periplasm] + Water [cytosol] -> ADP [cytosol] + 2-deoxy-D-ribose [cytosol] + proton [cytosol] + hydrogenphosphate [cytosol] | several | - | - | -
Deoxyuridine diffusion extracellular to periplasm | Deoxyuridine [extracellular space] <-> Deoxyuridine [periplasm] | several | - | - | -
deoxyuridine transport in via proton symport, periplasmatic | Deoxyuridine [periplasm] + proton [periplasm] -> Deoxyuridine [cytosol] + proton [cytosol] | several | - | - | -
Dextrorphan O-Glucuronide diffusion extracellular to periplasm | Dextrorphan O-Glucuronide [extracellular space] <-> Dextrorphan O-Glucuronide [periplasm] | several | - | - | -
Glucuronate transport in via proton symport Dextrorphan O-Glucuronide, periplasmatic | Dextrorphan O-Glucuronide [periplasm] + proton [periplasm] -> Dextrorphan O-Glucuronide [cytosol] + proton [cytosol] | several | - | - | -
beta-glucuronidase reaction product export Dextrorphan, periplasmatic | Dextrorphan [cytosol] -> Dextrorphan [periplasm] | several | - | - | -
Dextrorphan diffusion extracellular to periplasm | Dextrorphan [extracellular space] <-> Dextrorphan [periplasm] | several | - | - | -
Efavirenz Glucuronide diffusion extracellular to periplasm | Efavirenz Glucuronide [extracellular space] <-> Efavirenz Glucuronide [periplasm] | several | - | - | -
Glucuronate transport in via proton symport Efavirenz Glucuronide, periplasmatic | Efavirenz Glucuronide [periplasm] + proton [periplasm] -> Efavirenz Glucuronide [cytosol] + proton [cytosol] | several | - | - | -
beta-glucuronidase reaction product export Efavirenz, periplasmatic | Efavirenz [cytosol] -> Efavirenz [periplasm] | several | - | - | -
Efavirenz diffusion extracellular to periplasm | Efavirenz [extracellular space] <-> Efavirenz [periplasm] | several | - | - | -
Eltrombopag Glucuronide (M2) diffusion extracellular to periplasm | Eltrombopag Glucuronide (M2) [extracellular space] <-> Eltrombopag Glucuronide (M2) [periplasm] | several | - | - | -
Glucuronate transport in via proton symport Eltrombopag Glucuronide (M2), periplasmatic | Eltrombopag Glucuronide (M2) [periplasm] + proton [periplasm] -> Eltrombopag Glucuronide (M2) [cytosol] + proton [cytosol] | several | - | - | -
Eltrombopag M3 (Glucuronide Conjugate) diffusion extracellular to periplasm | Eltrombopag M3 (Glucuronide Conjugate) [extracellular space] <-> Eltrombopag M3 (Glucuronide Conjugate) [periplasm] | several | - | - | -
Glucuronate transport in via proton symport Eltrombopag M3 (Glucuronide Conjugate), periplasmatic | Eltrombopag M3 (Glucuronide Conjugate) [periplasm] + proton [periplasm] -> Eltrombopag M3 (Glucuronide Conjugate) [cytosol] + proton [cytosol] | several | - | - | -
Eltrombopag M4 (Glucuronide Conjugate) diffusion extracellular to periplasm | Eltrombopag M4 (Glucuronide Conjugate) [extracellular space] <-> Eltrombopag M4 (Glucuronide Conjugate) [periplasm] | several | - | - | -
Glucuronate transport in via proton symport Eltrombopag M4 (Glucuronide Conjugate), periplasmatic | Eltrombopag M4 (Glucuronide Conjugate) [periplasm] + proton [periplasm] -> Eltrombopag M4 (Glucuronide Conjugate) [cytosol] + proton [cytosol] | several | - | - | -
beta-glucuronidase reaction product export Eltrombopag, periplasmatic | Eltrombopag [cytosol] -> Eltrombopag [periplasm] | several | - | - | -
Eltrombopag diffusion extracellular to periplasm | Eltrombopag [extracellular space] <-> Eltrombopag [periplasm] | several | - | - | -
17beta-estradiol 3-glucosiduronic acid diffusion extracellular to periplasm | 17beta-estradiol 3-glucosiduronic acid [extracellular space] <-> 17beta-estradiol 3-glucosiduronic acid [periplasm] | several | - | - | -
Glucuronate transport in via proton symport estradiol-17-glucuronide, periplasmatic | 17beta-estradiol 3-glucosiduronic acid [periplasm] + proton [periplasm] -> 17beta-estradiol 3-glucosiduronic acid [cytosol] + proton [cytosol] | several | - | - | -
beta-glucuronidase reaction product export estradiol, periplasmatic | Estradiol c [cytosol] -> Estradiol c [periplasm] | several | - | - | -
estradiol diffusion extracellular to periplasm | Estradiol c [extracellular space] <-> Estradiol c [periplasm] | several | - | - | -
16-Glucuronide-estriol diffusion extracellular to periplasm | 16-Glucuronide-estriol [extracellular space] <-> 16-Glucuronide-estriol [periplasm] | several | - | - | -
Glucuronate transport in via proton symport estriol-16-glucuronide, periplasmatic | 16-Glucuronide-estriol [periplasm] + proton [periplasm] -> 16-Glucuronide-estriol [cytosol] + proton [cytosol] | several | - | - | -
beta-glucuronidase reaction product export estriol, periplasmatic | Estriol c [cytosol] -> Estriol c [periplasm] | several | - | - | -
estriol diffusion extracellular to periplasm | Estriol c [extracellular space] <-> Estriol c [periplasm] | several | - | - | -
estrone 3-glucosiduronic acid diffusion extracellular to periplasm | estrone 3-glucosiduronic acid [extracellular space] <-> estrone 3-glucosiduronic acid [periplasm] | several | - | - | -
Glucuronate transport in via proton symport Estrone-3-glucuronide, periplasmatic | estrone 3-glucosiduronic acid [periplasm] + proton [periplasm] -> estrone 3-glucosiduronic acid [cytosol] + proton [cytosol] | several | - | - | -
estrone diffusion extracellular to periplasm | Estrone cytosol [extracellular space] <-> Estrone cytosol [periplasm] | several | - | - | -
beta-glucuronidase reaction product export estrone, periplasmatic | Estrone cytosol [cytosol] -> Estrone cytosol [periplasm] | several | - | - | -
etha[c] diffusion extracellular to periplasm | Ethanolamine [extracellular space] <-> Ethanolamine [periplasm] | several | - | - | -
Ethanolamine transport in via proton symport, periplasmatic | Ethanolamine [periplasm] + proton [periplasm] -> Ethanolamine [cytosol] + proton [cytosol] | several | - | - | -
ethanesulfonate diffusion extracellular to periplasm | ethanesulfonate [extracellular space] <-> ethanesulfonate [periplasm] | several | - | - | -
ethanesulfonate transport via ABC system, periplasmatic | ATP [cytosol] + ethanesulfonate [periplasm] + Water [cytosol] -> ADP [cytosol] + ethanesulfonate [cytosol] + proton [cytosol] + hydrogenphosphate [cytosol] | several | - | - | -
ethanol diffusion extracellular to periplasm | Ethanol [extracellular space] <-> Ethanol [periplasm] | several | - | - | -
ethanol reversible transport via proton symport, periplasmatic | Ethanol [periplasm] + proton [periplasm] <-> Ethanol [cytosol] + proton [cytosol] | several | - | - | -
Ezetimibe Glucuronide diffusion extracellular to periplasm | Ezetimibe Glucuronide [extracellular space] <-> Ezetimibe Glucuronide [periplasm] | several | - | - | -
Glucuronate transport in via proton symport Ezetimibe Glucuronide, periplasmatic | Ezetimibe Glucuronide [periplasm] + proton [periplasm] -> Ezetimibe Glucuronide [cytosol] + proton [cytosol] | several | - | - | -
beta-glucuronidase reaction product export Ezetimibe, periplasmatic | Ezetimibe [cytosol] -> Ezetimibe [periplasm] | several | - | - | -
Ezetimibe diffusion extracellular to periplasm | Ezetimibe [extracellular space] <-> Ezetimibe [periplasm] | several | - | - | -
formaldehyde diffusion extracellular to periplasm | formaldehyde [extracellular space] <-> formaldehyde [periplasm] | several | - | - | -
Free Diffusion, periplasmatic | formaldehyde [periplasm] <-> formaldehyde [cytosol] | several | - | - | -
5-Fluorocytosine diffusion extracellular to periplasm | 5-Fluorocytosine [extracellular space] <-> 5-Fluorocytosine [periplasm] | several | - | - | -
5-fluorocytosine transport via Faciliated Diffusion, periplasmatic | 5-Fluorocytosine [periplasm] <-> 5-Fluorocytosine [cytosol] | several | - | - | -
Fe2+ diffusion extracellular to periplasm | Fe2+ [extracellular space] <-> Fe2+ [periplasm] | several | - | - | -
iron (II) transport via ABC system, periplasmatic | ATP [cytosol] + Fe2+ [periplasm] + Water [cytosol] -> ADP [cytosol] + Fe2+ [cytosol] + proton [cytosol] + hydrogenphosphate [cytosol] | several | - | - | -
Fe3+ diffusion extracellular to periplasm | Fe3+ [extracellular space] <-> Fe3+ [periplasm] | several | - | - | -
iron (III) transport via ABC system, periplasmatic | ATP [cytosol] + Fe3+ [periplasm] + Water [cytosol] -> ADP [cytosol] + Fe3+ [cytosol] + proton [cytosol] + hydrogenphosphate [cytosol] | several | 3.6.3.30 | - | -
iron III transport, periplasmatic | Fe3+ [periplasm] -> Fe3+ [cytosol] | several | - | - | -
Ferrichrome diffusion extracellular to periplasm | Ferrichrome [extracellular space] <-> Ferrichrome [periplasm] | several | - | - | -
Ferrichrome transport via ABC module, periplasmatic | ATP [cytosol] + Ferrichrome [periplasm] + Water [cytosol] -> ADP [cytosol] + Ferrichrome [cytosol] + proton [cytosol] + hydrogenphosphate [cytosol] | several | 3.6.3.34 | - | -
Folate secretion, periplasmatic | Folate [cytosol] -> Folate [periplasm] | several | - | - | -
Folate diffusion extracellular to periplasm | Folate [extracellular space] <-> Folate [periplasm] | several | - | - | -
Formate diffusion extracellular to periplasm | Formate [extracellular space] <-> Formate [periplasm] | several | - | - | -
formate transport in via proton symport, periplasmatic | Formate [periplasm] + proton [periplasm] <-> Formate [cytosol] + proton [cytosol] | several | - | - | -
D-Fructuronate diffusion extracellular to periplasm | D-Fructuronate [extracellular space] <-> D-Fructuronate [periplasm] | several | - | - | -
D-fructuronate transport via proton symport, reversible, periplasmatic | D-Fructuronate [periplasm] + proton [periplasm] <-> D-Fructuronate [cytosol] + proton [cytosol] | several | - | - | -
D-Fructose diffusion extracellular to periplasm | D-Fructose [extracellular space] <-> D-Fructose [periplasm] | several | - | - | -
D-fructose transport via PEP:Pyr PTS, periplasmatic | D-Fructose [periplasm] + Phosphoenolpyruvate [cytosol] -> D-Fructose 1-phosphate [cytosol] + Pyruvate [cytosol] | several | - | - | -
L-Fucose 1-phosphate diffusion extracellular to periplasm | L-Fucose 1-phosphate [extracellular space] <-> L-Fucose 1-phosphate [periplasm] | several | - | - | -
Fucose 1-phosphate transport via phosphate antiport, periplasmatic | L-Fucose 1-phosphate [periplasm] + 2 hydrogenphosphate [cytosol] <-> L-Fucose 1-phosphate [cytosol] + 2 hydrogenphosphate [periplasm] | several | - | - | -
Fumarate diffusion extracellular to periplasm | Fumarate [extracellular space] <-> Fumarate [periplasm] | several | - | - | -
Fumarate transport via proton symport (2 H), periplasmatic | Fumarate [periplasm] + 2 proton [periplasm] -> Fumarate [cytosol] + 2 proton [cytosol] | several | - | - | -
Fumarate transport via diffusion, periplasmatic | Fumarate [cytosol] <-> Fumarate [periplasm] | several | - | - | -
fumarate irreversible transport via symport, periplasmatic | Fumarate [periplasm] + proton [periplasm] -> Fumarate [cytosol] + proton [cytosol] | several | - | - | -
fluvstatin-glucuronide diffusion extracellular to periplasm | fluvstatin-glucuronide [extracellular space] <-> fluvstatin-glucuronide [periplasm] | several | - | - | -
Glucuronate transport in via proton symport fluvstatin-glucuronide, periplasmatic | fluvstatin-glucuronide [periplasm] + proton [periplasm] -> fluvstatin-glucuronide [cytosol] + proton [cytosol] | several | - | - | -
des-isopropyl-dihydro-fluvastatin-tetranor-glucuronide diffusion extracellular to periplasm | des-isopropyl-dihydro-fluvastatin-tetranor-glucuronide [extracellular space] <-> des-isopropyl-dihydro-fluvastatin-tetranor-glucuronide [periplasm] | several | - | - | -
Glucuronate transport in via proton symport des-isopropyl-dihydro-fluvastatin-tetranor-glucuronide, periplasmatic | des-isopropyl-dihydro-fluvastatin-tetranor-glucuronide [periplasm] + proton [periplasm] -> des-isopropyl-dihydro-fluvastatin-tetranor-glucuronide [cytosol] + proton [cytosol] | several | - | - | -
beta-glucuronidase reaction product export des-isopropyl-dihydro-fluvastatin-tetranor, periplasmatic | des-isopropyl-dihydro-fluvastatin-tetranor [cytosol] -> des-isopropyl-dihydro-fluvastatin-tetranor [periplasm] | several | - | - | -
des-isopropyl-dihydro-fluvastatin-tetranor diffusion extracellular to periplasm | des-isopropyl-dihydro-fluvastatin-tetranor [extracellular space] <-> des-isopropyl-dihydro-fluvastatin-tetranor [periplasm] | several | - | - | -
beta-glucuronidase reaction product export fluvastatin, periplasmatic | fluvastatin [cytosol] -> fluvastatin [periplasm] | several | - | - | -
fluvastatin diffusion extracellular to periplasm | fluvastatin [extracellular space] <-> fluvastatin [periplasm] | several | - | - | -
D-Glucose 6-phosphate diffusion extracellular to periplasm | D-Glucose 6-phosphate [extracellular space] <-> D-Glucose 6-phosphate [periplasm] | several | - | - | -
Glucose-6-phosphate transport via phosphate antiport, periplasmatic | D-Glucose 6-phosphate [periplasm] + 2 hydrogenphosphate [cytosol] -> D-Glucose 6-phosphate [cytosol] + 2 hydrogenphosphate [periplasm] | several | - | - | -
D-Galactonate diffusion extracellular to periplasm | D-Galactonate [extracellular space] <-> D-Galactonate [periplasm] | several | - | - | -
D-galactonate transport via proton symport, reversible, periplasmatic | D-Galactonate [periplasm] + proton [periplasm] <-> D-Galactonate [cytosol] + proton [cytosol] | several | - | - | -
D-Galactarate diffusion extracellular to periplasm | D-Galactarate [extracellular space] <-> D-Galactarate [periplasm] | several | - | - | -
galactarate transport in via proton symport, periplasmatic | D-Galactarate [periplasm] + proton [periplasm] <-> D-Galactarate [cytosol] + proton [cytosol] | several | - | - | -
galactitol diffusion extracellular to periplasm | galactitol [extracellular space] <-> galactitol [periplasm] | several | - | - | -
Galactitol transport via PEP:Pyr PTS, periplasmatic | galactitol [periplasm] + Phosphoenolpyruvate [cytosol] -> Galactitol 1-phosphate [cytosol] + Pyruvate [cytosol] | several | - | - | -
galacturonate transport in via proton symport, periplasmatic | D-Galacturonate [cytosol] + proton [cytosol] <-> D-Galacturonate [periplasm] + proton [periplasm] | several | - | - | -
D-Galacturonate diffusion extracellular to periplasm | D-Galacturonate [extracellular space] <-> D-Galacturonate [periplasm] | several | - | - | -
D-Galactose diffusion extracellular to periplasm | D-Galactose [extracellular space] <-> D-Galactose [periplasm] | several | - | - | -
D-galactose transport via ABC system, periplasmatic | ATP [cytosol] + D-Galactose [periplasm] + Water [cytosol] -> ADP [cytosol] + D-Galactose [cytosol] + proton [cytosol] + hydrogenphosphate [cytosol] | several | 3.6.3.17 | - | -
Galactose Transport (Uniport), periplasmatic | D-Galactose [periplasm] <-> D-Galactose [cytosol] | several | - | - | -
D-Galactose Transport via Proton Symport, periplasmatic | D-Galactose [periplasm] + 2 proton [periplasm] -> D-Galactose [cytosol] + 2 proton [cytosol] | several | - | - | -
D-Glucosamine diffusion extracellular to periplasm | D-Glucosamine [extracellular space] <-> D-Glucosamine [periplasm] | several | - | - | -
D-glucosamine transport via PEP:Pyr PTS, periplasmatic | D-Glucosamine [periplasm] + Phosphoenolpyruvate [cytosol] -> D-Glucosamine 6-phosphate [cytosol] + Pyruvate [cytosol] | several | - | - | -
gamma-butyrobetaine transport, periplasmatic | gamma-butyrobetaine [cytosol] -> gamma-butyrobetaine [periplasm] | several | - | - | -
Glycocholate diffusion extracellular to periplasm | glycocholate [extracellular space] <-> glycocholate [periplasm] | several | - | - | -
glucuronide-conjugate of 3-methoxy-acetaminophen diffusion extracellular to periplasm | glucuronide-conjugate of 3-methoxy-acetaminophen [extracellular space] <-> glucuronide-conjugate of 3-methoxy-acetaminophen [periplasm] | several | - | - | -
Glucuronate transport in via proton symport glucuronide-conjugate of 3-methoxy-acetaminophen, periplasmatic | glucuronide-conjugate of 3-methoxy-acetaminophen [periplasm] + proton [periplasm] -> glucuronide-conjugate of 3-methoxy-acetaminophen [cytosol] + proton [cytosol] | several | - | - | -
D-gluconate diffusion extracellular to periplasm | D-gluconate [extracellular space] <-> D-gluconate [periplasm] | several | - | - | -
D-gluconate transport via proton symport, reversible, periplasmatic | D-gluconate [periplasm] + proton [periplasm] <-> D-gluconate [cytosol] + proton [cytosol] | several | - | - | -
D-glucarate(2-) diffusion extracellular to periplasm | D-glucarate(2-) [extracellular space] <-> D-glucarate(2-) [periplasm] | several | - | - | -
glucarate transport in via proton symport, periplasmatic | D-glucarate(2-) [periplasm] + proton [periplasm] <-> D-glucarate(2-) [cytosol] + proton [cytosol] | several | - | - | -
D-glucuronate diffusion extracellular to periplasm | D-glucuronate [extracellular space] <-> D-glucuronate [periplasm] | several | - | - | -
glucuronate transport in via proton symport, periplasmatic | D-glucuronate [periplasm] + proton [periplasm] <-> D-glucuronate [cytosol] + proton [cytosol] | several | - | - | -
D-glucose diffusion extracellular to periplasm | D-glucose [extracellular space] <-> D-glucose [periplasm] | several | - | - | -
D-glucose transport via ABC system, periplasmatic | ATP [cytosol] + D-glucose [periplasm] + Water [cytosol] -> ADP [cytosol] + D-glucose [cytosol] + proton [cytosol] + hydrogenphosphate [cytosol] | several | 3.6.3.17 | - | -
D-glucose transport via PEP:Pyr PTS, periplasmatic | D-glucose [periplasm] + Phosphoenolpyruvate [cytosol] -> D-Glucose 6-phosphate [cytosol] + Pyruvate [cytosol] | several | - | - | -
L-glutamine diffusion extracellular to periplasm | L-glutamine [extracellular space] <-> L-glutamine [periplasm] | several | - | - | -
L-glutamine transport via ABC system, periplasmatic | ATP [cytosol] + L-glutamine [periplasm] + Water [cytosol] -> ADP [cytosol] + L-glutamine [cytosol] + proton [cytosol] + hydrogenphosphate [cytosol] | several | 3.6.3.21 | - | -
L-glutamine reversible transport via proton symport, periplasmatic | L-glutamine [periplasm] + proton [periplasm] <-> L-glutamine [cytosol] + proton [cytosol] | several | - | - | -
Galantamine Glucuronide diffusion extracellular to periplasm | Galantamine Glucuronide [extracellular space] <-> Galantamine Glucuronide [periplasm] | several | - | - | -
Glucuronate transport in via proton symport Galantamine Glucuronide, periplasmatic | Galantamine Glucuronide [periplasm] + proton [periplasm] -> Galantamine Glucuronide [cytosol] + proton [cytosol] | several | - | - | -
beta-glucuronidase reaction product export Galantamine, periplasmatic | Galantamine [cytosol] -> Galantamine [periplasm] | several | - | - | -
Galantamine diffusion extracellular to periplasm | Galantamine [extracellular space] <-> Galantamine [periplasm] | several | - | - | -
L-glutamate diffusion extracellular to periplasm | L-glutamate [extracellular space] <-> L-glutamate [periplasm] | several | - | - | -
L-glutamate transport via ABC system, periplasmatic | ATP [cytosol] + L-glutamate [periplasm] + Water [cytosol] -> ADP [cytosol] + L-glutamate [cytosol] + proton [cytosol] + hydrogenphosphate [cytosol] | several | 3.6.3.21 | - | -
L-glutamate transport in via proton symport, periplasmatic | L-glutamate [periplasm] + proton [periplasm] -> L-glutamate [cytosol] + proton [cytosol] | several | - | - | -
Major Facilitator (Mfs) Tcdb:2.A.18.6.3, periplasmatic | L-glutamate [periplasm] + Sodium [periplasm] -> L-glutamate [cytosol] + Sodium [cytosol] | several | - | - | -
Glycyl-L-asparagine diffusion extracellular to periplasm | Glycyl-L-asparagine [extracellular space] <-> Glycyl-L-asparagine [periplasm] | several | - | - | -
Glycyl-L-asparagine transport via ABC system, periplasmatic | ATP [cytosol] + Glycyl-L-asparagine [periplasm] + Water [cytosol] -> ADP [cytosol] + Glycyl-L-asparagine [cytosol] + proton [cytosol] + hydrogenphosphate [cytosol] | several | - | - | -
Glycyl-L-aspartate diffusion extracellular to periplasm | Glycyl-L-aspartate [extracellular space] <-> Glycyl-L-aspartate [periplasm] | several | - | - | -
Glycyl-L-aspartate transport via ABC system, periplasmatic | ATP [cytosol] + Glycyl-L-aspartate [periplasm] + Water [cytosol] -> ADP [cytosol] + Glycyl-L-aspartate [cytosol] + proton [cytosol] + hydrogenphosphate [cytosol] | several | - | - | -

Subsystem: Transport, periplasmatic